Glycine, serine and threonine metabolism in an organism or community that the file does not name
Subsystem of SRR9275463.asm1 (Gibbons-Lab/2021_microbiome_course_data), a genome-scale metabolic model of an organism or community that the file does not name. It holds 7 reactions and 8 genes.
The model file names no subsystems; reactions are grouped by the subsystem or pathway that their identifiers have in BiGG, VMH, KEGG or MetaCyc, so a group may be only a fragment of its pathway.

reaction | equation | compartment | EC | gene rule | PMID
CHOLD3 | Choline + NADP+ -> Betaine aldehyde + H+ + NADPH | cytosol | - | k141_53_24 or k141_71_25 | -
DABAAT | L-2,4-Diaminobutanoate + 2-Oxoglutarate + H+ -> L-Aspartate 4-semialdehyde + L-Glutamate | cytosol | 2.6.1.76 | k141_69_49 | -
GCCa: Glycine-cleavage complex | Glycine + H+ + Lipoylprotein S2X -> S Aminomethyldihydrolipoylprotein CH6NS2X + CO2 | cytosol | 1.4.4.2 | k141_67_54 or (k141_67_54 and k141_9_4) | -
OBDHc: 2-Oxobutanoate dehydrogenase, cytosolic | 2-Oxobutanoate + CoA + NAD+ -> CO2 + NADH + Propanoyl-CoA | cytosol | - | k141_42_96 | -
SERDA | L-Serine -> 2-aminoprop-2-enoate + H2O + H+ | cytosol | - | k141_42_40 | -
APDH | 2-aminoprop-2-enoate + H2O + H+ -> Ammonium + Pyruvate | cytosol | - | - | -
SER_AL: L-serine ammonia-lyase | L-Serine -> H+ + Ammonia + Pyruvate | cytosol | 4.3.1.15, 4.3.1.17, 4.3.1.19 | k141_52_14 | -